Sphingolipid metabolism in Enterococcus faecalis DENG1
Subsystem of 1287066.3 (emmamglass/Bacterial_Pathogens_GENRE_Database), a genome-scale metabolic model of Enterococcus faecalis DENG1. It holds 3 reactions and 4 genes.
The model file names no subsystems; reactions are grouped by the subsystem or pathway that their identifiers have in BiGG, VMH, KEGG or MetaCyc, so a group may be only a fragment of its pathway.
Identifiers like pmw:B2K_29645 are KEGG genes, often of other species, which seem to stand in for this genome's matching genes.

1. R06099 (rxn15402_c), EC 3.2.1.23
   LacCer + H2O <=> alpha-D-Galactose + Glucocerebroside  (cytosol)
   Genes: pmw:B2K_29645 or tep:TepRe1_0750

2. Sulfatide sulfohydrolase (rxn06798_c), EC 3.1.6.1, 3.1.6.8
   Sulfatide + H2O <=> Cerebroside + Sulfate + H+  (cytosol)
   Genes: vir:X953_15095

3. Acylneuraminyl hydrolase (rxn15443_c), EC 3.2.1.18
   5-acetamido-3,5-dideoxy-D-glycero-beta-D-galacto-non-2-ulopyranosonate + Cerebroside <=> GM4 + H2O  (cytosol)
   Genes: roo:G5S37_06950